lane121s003960_shovill (franciscozorrilla/soil_auxo): Coenzymes and prosthetic groups
Organism: an organism or community that the file does not name
6 reactions and 6 genes.
The model file names no subsystems; reactions are grouped by the subsystem or pathway that their identifiers have in BiGG, VMH, KEGG or MetaCyc, so a group may be only a fragment of its pathway.

reaction | equation | compartment | EC | gene rule | PMID
4 amino 5 hydroxymethyl 2 methylpyrimidine synthetase | 5-amino-1-(5-phospho-D-ribosyl)imidazole + H2O → 4-Amino-5-hydroxymethyl-2-methylpyrimidine + Glycolaldehyde + 0.5 O2 + Phosphate | cytosol | - | contig00062_12 | -
Biotin synthase | Dethiobiotin + 2 Sulfur → Biotin + Hydrogen sulfide | cytosol | 2.8.1.6 | contig00004_122 | -
Heme B synthesis reaction | Fe2+ + Protoporphyrin → 2 H+ + Protoheme | cytosol | 4.99.1.1 | contig00008_34 | -
Uroporphyrinogen methyltransferase | 2 S-Adenosyl-L-methionine + Uroporphyrinogen III → 2 S-Adenosyl-L-homocysteine + 2 H+ + Dihydrosirohydrochlorin | cytosol | 2.1.1.107 | contig00004_152 or contig00019_37 | -
Sirohydrochlorin dehydrogenase  NAD | NAD+ + Dihydrosirohydrochlorin → H+ + NADH + Sirohydrochlorin | cytosol | 1.3.1.76 | - | -
Sirohydrochlorin ferrochetalase | Fe2+ + Sirohydrochlorin → 2 H+ + Siroheme | cytosol | 4.99.1.4 | contig00019_36 | -